Butirosin and neomycin biosynthesis in Mycoplasma hyopneumoniae (strain J / ATCC 25934 / NCTC 10110)
Subsystem of Path2Models BMID000000141185, a genome-scale metabolic model of Mycoplasma hyopneumoniae (strain J / ATCC 25934 / NCTC 10110). It holds 1 reaction and 1 gene.
The model assigns no subsystems; reactions are grouped by the KEGG pathway of their KEGG reaction, so a group may be only a fragment of its pathway. Arrows are two-way because the pipeline did not curate directions.

- H(+) + beta-D-glucose 6-phosphate(2-) + ADP <-> ATP + D-glucopyranose in the intracellular. ATP:D-glucose 6-phosphotransferase (EC 2.7.1.1, 2.7.1.2), encoded by MHJ_RS02745 [MHJ_0515].